Citrate cycle (TCA cycle) in Trichlorobacter lovleyi SZ
Subsystem of KBase model GCF_000020385.1, a genome-scale metabolic model of Trichlorobacter lovleyi SZ. It holds 11 reactions and 11 genes.
The model file names no subsystems; reactions are grouped by the subsystem or pathway that their identifiers have in BiGG, VMH, KEGG or MetaCyc, so a group may be only a fragment of its pathway.

1. (S)-malate:NAD+ oxidoreductase, EC 1.1.1.299, 1.1.1.37
   NAD + L-Malate ⇌ NADH + Oxaloacetate + H+  (cytosol)
   Genes: GLOV_RS08065

2. acetyl-CoA:oxaloacetate C-acetyltransferase (thioester-hydrolysing), EC 2.3.3.1, 2.3.3.16, 2.3.3.3
   H2O + Acetyl-CoA + Oxaloacetate → CoA + H+ + Citrate  (cytosol)
   Genes: GLOV_RS06800

3. citrate hydro-lyase (cis-aconitate-forming), EC 4.2.1.3, 4.2.1.4
   Citrate ⇌ H2O + cis-Aconitate  (cytosol)
   Genes: GLOV_RS09360 or GLOV_RS07970

4. isocitrate hydro-lyase (cis-aconitate-forming), EC 4.2.1.3
   Isocitrate ⇌ H2O + cis-Aconitate  (cytosol)
   Genes: GLOV_RS09360 or GLOV_RS07970

5. Succinate:CoA ligase (ADP-forming), EC 6.2.1.5
   ATP + CoA + Succinate ⇌ ADP + Phosphate + Succinyl-CoA  (cytosol)
   Genes: GLOV_RS13460 and GLOV_RS13455

6. succinyl-CoA:enzyme N6-(dihydrolipoyl)lysine S-succinyltransferase, EC 2.3.1.61
   Succinyl-CoA + Dihydrolipoamide ⇌ CoA + S-Succinyldihydrolipoamide  (cytosol)
   Genes: GLOV_RS07960

7. 3-Carboxy-1-hydroxypropyl-ThPP:lipoamde, EC 1.2.4.2
   Lipoamide + 3-Carboxy-1-hydroxypropyl-ThPP ⇌ TPP + S-Succinyldihydrolipoamide  (cytosol)
   Genes: GLOV_RS08115

8. 2-Oxoglutarate:Thiamin diphosphate 2-oxidoreductase(decarboxylating, EC 1.2.4.2
   2-Oxoglutarate + TPP + H+ → CO2 + 3-Carboxy-1-hydroxypropyl-ThPP  (cytosol)
   Genes: GLOV_RS08115

9. (S)-malate hydro-lyase (fumarate-forming), EC 4.2.1.2
   L-Malate ⇌ H2O + Fumarate  (cytosol)
   Genes: GLOV_RS12940 or GLOV_RS05280

10. Isocitrate:NADP+ oxidoreductase (decarboxylating), EC 1.1.1.42
   NADP + Isocitrate ⇌ NADPH + H+ + Oxalosuccinate  (cytosol)
   Genes: GLOV_RS08060

11. oxalosuccinate carboxy-lyase (2-oxoglutarate-forming), EC 1.1.1.42, 4.1.1.-
   H+ + Oxalosuccinate → CO2 + 2-Oxoglutarate  (cytosol)
   Genes: GLOV_RS08060

Genes: GLOV_RS08060, GLOV_RS08115, GLOV_RS07960, GLOV_RS08065, GLOV_RS13460, GLOV_RS13455, GLOV_RS12940, GLOV_RS05280, GLOV_RS09360, GLOV_RS07970, GLOV_RS06800